A KEGG organism pathway
Organism: Campylobacter jejuni 32488 (Prokaryotes > Bacteria > Campylobacterota > Campylobacter)
Derived from the reference map by orthology, which does not show that the pathway is active here.

Genes
* M635_06750: DNA-directed RNA polymerase subunit beta [K03043; EC 2.7.7.6]
* M635_06755: DNA-directed RNA polymerase subunit beta' [K03046; EC 2.7.7.6]
* M635_03645: DNA-directed RNA polymerase subunit alpha [K03040; EC 2.7.7.6]
* M635_02055: DNA-directed RNA polymerase subunit omega [K03060; EC 2.7.7.6]

Name of this pathway: RNA polymerase - Campylobacter jejuni 32488
KEGG pathway cjz03020
Class: Genetic Information Processing > Transcription
